# De Novo Triacylglycerol Biosynthesis TG(21:0/i-15:0/i-20:0) (SMP0102408, PW103448)

Organism: Mus musculus
Category: Metabolic

## Summary
A triglyceride (TG, triacylglycerol, TAG, or triacylglyceride) is an ester derived from glycerol and three fatty acids. Triglycerides are the main constituents of body fat in humans and other animals, as well as vegetable fat. They are also present in the blood to enable the bidirectional transference of adipose fat and blood glucose from the liver, and are a major component of human skin oils (Wikipedia). De novo biosynthesis of triglycerides is also known as the phosphatidic acid pathway, and it is mainly associated with the liver and adipose tissue. All membrane-localized enzymes are coloured dark green in the image. First, dihydroxyacetone phosphate (or glycerone phosphate) from glycolysis is used by the cytosolic enzyme glycerol-3-phosphate dehydrogenase [NAD(+)] to synthesize sn-glycerol 3-phosphate. Second, the mitochondrial outer membrane enzyme glycerol-3-phosphate acyltransferase esterifies an acyl-group to the sn-1 position of sn-glycerol 3-phosphate to form 1-acyl-sn-glycerol 3-phosphate (lysophosphatidic acid or LPA). The next three steps are localized to the endoplasmic reticulum membrane. The enzyme 1-acyl-sn-glycerol-3-phosphate acyltransferase converts LPA into phosphatidic acid (1,2-diacyl-sn-glycerol 3-phosphate) by esterifying an acyl-group to the sn-2 position of the glycerol backbone. Next, magnesium-dependent phosphatidate phosphatase catalyzes the conversion of phosphatidic acid into diacylglycerol. Last, the enzyme diacylglycerol O-acyltransferase synthesizes triacylglycerol from diacylglycerol and a fatty acyl-CoA.

## Reactions and transport
1. NADH + Dihydroxyacetone phosphate + Hydrogen Ion => NAD + Glycerol 3-phosphate; enzyme: Glycerol-3-phosphate dehydrogenase [NAD(+)], cytoplasmic (Gpd1)
2. Heneicosanoyl-CoA + Glycerol 3-phosphate => Coenzyme A + LPA(21:0/0:0); enzyme: Glycerol-3-phosphate acyltransferase 1, mitochondrial (Gpam)
3. Transport: LPA(21:0/0:0) [Mitochondrial Outer Membrane] => LPA(21:0/0:0) [Endoplasmic Reticulum Membrane]
4. Isopentadecanoyl-CoA + LPA(21:0/0:0) => Coenzyme A + PA(21:0/i-15:0); enzyme: 1-acyl-sn-glycerol-3-phosphate acyltransferase beta (Agpat2)
5. Water + PA(21:0/i-15:0) => DG(21:0/i-15:0/0:0) + Phosphate; enzyme: Phosphatidate phosphatase LPIN1 (Lpin1)
6. Isoeicosanoyl-CoA + DG(21:0/i-15:0/0:0) => Coenzyme A + TG(21:0/i-15:0/i-20:0); enzyme: Diacylglycerol O-acyltransferase 1 (Dgat1)

## Linked pathways
Glycolysis via Dihydroxyacetone phosphate

## Proteins
Diacylglycerol O-acyltransferase 1 (Dgat1, Q9Z2A7); Glycerol-3-phosphate acyltransferase 1, mitochondrial (Gpam, Q61586); Phosphatidate phosphatase LPIN1 (Lpin1, Q91ZP3); 1-acyl-sn-glycerol-3-phosphate acyltransferase beta (Agpat2, Q8K3K7); Glycerol-3-phosphate dehydrogenase [NAD(+)], cytoplasmic (Gpd1, P13707)

## Metabolites
Coenzyme A; DG(21:0/i-15:0/0:0); Dihydroxyacetone phosphate; Glycerol 3-phosphate; Heneicosanoyl-CoA; Hydrogen Ion; Isoeicosanoyl-CoA; Isopentadecanoyl-CoA; LPA(21:0/0:0); NAD; NADH; PA(21:0/i-15:0); Phosphate; TG(21:0/i-15:0/i-20:0); Water